Arginine and proline metabolism in Oceanobacillus iheyensis HTE831
Subsystem of KBase model GCF_000011245.1, a genome-scale metabolic model of Oceanobacillus iheyensis HTE831. It holds 22 reactions and 22 genes.
The model file names no subsystems; reactions are grouped by the subsystem or pathway that their identifiers have in BiGG, VMH, KEGG or MetaCyc, so a group may be only a fragment of its pathway.

reaction | equation | compartment | EC | gene rule | PMID
L-Arginine iminohydrolase | H2O + L-Arginine => NH3 + Citrulline | cytosol | 3.5.3.6 | OB_RS16295 | -
Proline dehydrogenase | FAD + L-Proline <=> FADH2 + 1-Pyrroline-5-carboxylate | cytosol | 1.5.99.8 | OB_RS07065 | -
L-Proline:NADP+ 5-oxidoreductase | NADP + L-Proline <=> NADPH + 2 H+ + 1-Pyrroline-5-carboxylate | cytosol | 1.5.1.2 | OB_RS00075 | -
L-Proline:NAD+ 5-oxidoreductase | NAD + L-Proline <=> NADH + 2 H+ + 1-Pyrroline-5-carboxylate | cytosol | 1.5.1.2 | OB_RS00075 | -
N2-Acetyl-L-ornithine:2-oxoglutarate aminotransferase | 2-Oxoglutarate + N-Acetylornithine <=> L-Glutamate + 2-Acetamido-5-oxopentanoate | cytosol | 2.6.1.11 | OB_RS05725 | -
ATP:L-glutamate 5-phosphotransferase | ATP + L-Glutamate <=> ADP + L-Glutamyl 5-phosphate | cytosol | 2.7.2.11 | OB_RS05600 | -
L-glutamate-5-semialdehyde:NADP+ 5-oxidoreductase (phosphorylating) | NADPH + H+ + L-Glutamyl 5-phosphate => NADP + Phosphate + L-Glutamate5-semialdehyde | cytosol | 1.2.1.41 | OB_RS05605 | -
L-glutamate 5-semialdehyde dehydratase (spontaneous) | L-Glutamate5-semialdehyde => H2O + H+ + 1-Pyrroline-5-carboxylate | cytosol | - | - | -
L-Ornithine:2-oxo-acid aminotransferase | 2-Oxoglutarate + Ornithine <=> L-Glutamate + L-Glutamate5-semialdehyde | cytosol | 2.6.1.13 | OB_RS11760 | -
Acetyl-CoA:L-glutamate N-acetyltransferase | Acetyl-CoA + L-Glutamate => CoA + H+ + N-Acetyl-L-glutamate | cytosol | 2.3.1.1 | OB_RS05715 and OB_RS01430 | -
N2-Acetyl-L-ornithine:L-glutamate N-acetyltransferase | L-Glutamate + N-Acetylornithine <=> Ornithine + N-Acetyl-L-glutamate | cytosol | 2.3.1.35 | OB_RS05715 | -
Carbamoyl-phosphate:L-ornithine carbamoyltransferase | Ornithine + Carbamoylphosphate => Phosphate + H+ + Citrulline | cytosol | 2.1.3.3 | OB_RS02520 | -
L-ornithine carboxy-lyase (putrescine-forming) | Ornithine + H+ => CO2 + Putrescine | cytosol | 4.1.1.17 | - | -
ATP:N-acetyl-L-glutamate 5-phosphotransferase | ATP + N-Acetyl-L-glutamate <=> ADP + n-acetylglutamyl-phosphate | cytosol | 2.7.2.8 | OB_RS05720 | -
N-acetyl-L-glutamate-5-semialdehyde:NADP+ 5-oxidoreductase (phosphrylating) | NADPH + H+ + n-acetylglutamyl-phosphate => NADP + Phosphate + 2-Acetamido-5-oxopentanoate | cytosol | 1.2.1.38 | OB_RS05710 | -
L-Glutamate 5-semialdehyde:NAD+ oxidoreductase | H2O + NAD + L-Glutamate5-semialdehyde => NADH + L-Glutamate + 2 H+ | cytosol | 1.2.1.88, 1.5.1.12 | OB_RS07060 | -
4-Guanidinobutanamide amidohydrolase | H2O + 4-Guanidinobutanamide => NH3 + 4-Guanidinobutanoate | cytosol | 3.5.1.4 | OB_RS15860 | -
trans-4-Hydroxy-L-proline:(acceptor) oxidoreductase | FAD + trans-4-Hydroxy-L-proline <=> FADH2 + 3-Hydroxy-L-1-pyrroline-5-carboxylate | cytosol | 1.5.-.- | OB_RS07065 | -
4-Aminobutyraldehyde:NAD+ oxidoreductase | H2O + NADP + 4-Aminobutanal => NADPH + 2 H+ + GABA | cytosol | 1.2.1.3 | OB_RS01305 and OB_RS16505 and OB_RS13000 and OB_RS02640 and OB_RS09550 | -
4-aminobutanal:NAD+ 1-oxidoreductase | H2O + NAD + 4-Aminobutanal => NADH + 2 H+ + GABA | cytosol | 1.2.1.-, 1.2.1.19, 1.2.1.3 | OB_RS01305 and OB_RS16505 and OB_RS13000 and OB_RS02640 and OB_RS09550 | -
Urea-1-carboxylate amidohydrolase | H2O + 3 H+ + Allophanate => 2 CO2 + 2 NH3 | cytosol | 3.5.1.54 | OB_RS13695 and OB_RS13705 | -
L-Arginine,NADPH:oxygen oxidoreductase (N-(omega)-hydroxyarginine-forming) | NADPH + O2 + L-Arginine + H+ => H2O + NADP + N-(omega)-Hydroxyarginine | cytosol | 1.14.13.39 | OB_RS13765 | -

Genes: OB_RS05600, OB_RS05715, OB_RS01430, OB_RS16295, OB_RS07065, OB_RS05725, OB_RS15860, OB_RS05720, OB_RS00075, OB_RS01305, OB_RS16505, OB_RS13000, OB_RS02640, OB_RS09550, OB_RS05605, OB_RS11760, OB_RS05710, OB_RS07060, OB_RS13695, OB_RS13705, OB_RS02520, OB_RS13765